# Naphthalene degradation - Escherichia coli P12b
KEGG pathway elp00626
Organism: Escherichia coli P12b (Prokaryotes > Bacteria > Enterobacteria > Escherichia)
Projected from a reference pathway through KEGG orthologs, so not all of it need apply to this organism.
Class: Metabolism > Xenobiotics biodegradation and metabolism

Reactions:
* 1-Hydroxymethylnaphthalene => 1-Naphthaldehyde. 1-Hydroxymethylnaphthalene + NAD+ <=> 1-Naphthaldehyde + NADH + H+ (R06917, EC 1.1.1.1). Catalysed by S-(hydroxymethyl)glutathione dehydrogenase / alcohol dehydrogenase: adhC (P12B_c0378); acetaldehyde dehydrogenase / alcohol dehydrogenase: adhE (P12B_c1899); alcohol dehydrogenase, propanol-preferring: adhP (P12B_c1651); alcohol dehydrogenase: adhB (P12B_c3718).
* (2-Naphthyl)methanol => 2-Naphthaldehyde. (2-Naphthyl)methanol + NAD+ <=> 2-Naphthaldehyde + NADH + H+ (R06927, EC 1.1.1.1). Catalysed by S-(hydroxymethyl)glutathione dehydrogenase / alcohol dehydrogenase: adhC; acetaldehyde dehydrogenase / alcohol dehydrogenase: adhE; alcohol dehydrogenase, propanol-preferring: adhP; alcohol dehydrogenase: adhB.
